Nucleotide Salvage Pathway in Helicobacter typhlonius
Subsystem of Helicobacter typhlonius ATCC BAA 367 (ModelSEED/AGORA2_models), a genome-scale metabolic model of Helicobacter typhlonius. It holds 23 reactions and 11 genes.
The model file names no subsystems; reactions are grouped by the subsystem or pathway that their identifiers have in BiGG, VMH, KEGG or MetaCyc, so a group may be only a fragment of its pathway.

1. Adenylate Kinase, EC 2.7.4.3
   AMP + ATP <-> 2 ADP  (cytoplasm)
   Genes: BN2458_RS04140

2. Adenine Phosphoribosyltransferase, EC 2.4.2.7, 2.4.2.8
   Adenine + 5-Phospho-alpha-D-ribose 1-diphosphate -> AMP + Diphosphate  (cytoplasm)
   Genes: BN2458_RS05240

3. Cytidylate Kinase (CMP), EC 2.7.4.14, 2.7.4.25
   ATP + CMP <-> ADP + CDP  (cytoplasm)

4. Nucleoside-Diphosphate Kinase (ATP:CDP), EC 2.7.4.6
   ATP + CDP <-> ADP + CTP  (cytoplasm)
   Genes: ndk

5. Ribonucleoside-Diphosphate Reductase (CDP), EC 1.17.4.1
   CDP + Reduced thioredoxin -> dCDP + Water + Oxidized thioredoxin  (cytoplasm)
   Genes: BN2458_RS07245 or BN2458_RS03890

6. Nucleoside-Diphosphate Kinase (ATP:dCDP), EC 2.7.4.6
   ATP + dCDP <-> ADP + dCTP  (cytoplasm)
   Genes: ndk

7. dCTP deaminase, EC 3.5.4.13
   dCTP + Water + proton -> dUTP + Ammonium  (cytoplasm)
   Genes: dcd

8. DUTP Diphosphatase, EC 3.6.1.-, 3.6.1.23, 3.6.1.9
   dUTP + Water -> dUMP + proton + Diphosphate  (cytoplasm)
   Genes: dut

9. 5-Nucleotidase (dUMP), EC 3.1.3.5, 3.1.3.89
   dUMP + Water -> Deoxyuridine + hydrogenphosphate  (cytoplasm)
   Genes: surE

10. Nucleoside-Diphosphate Kinase (ATP:dUDP), EC 2.7.4.6
   ATP + dUDP <-> ADP + dUTP  (cytoplasm)
   Genes: ndk

11. Deoxyguanylate Kinase (dGMP:ATP), EC 2.7.4.12, 2.7.4.13, 2.7.4.8
   ATP + dGMP <-> ADP + dGDP  (cytoplasm)
   Genes: gmk

12. Nucleoside-Diphosphate Kinase (ATP:dGDP), EC 2.7.4.6
   ATP + dGDP <-> ADP + dGTP  (cytoplasm)
   Genes: ndk

13. DTMP Kinase, EC 2.7.4.12, 2.7.4.13, 2.7.4.9
   ATP + dTMP -> ADP + dTDP  (cytoplasm)
   Genes: tmk

14. Nucleoside-Diphosphate Kinase (ATP:dTDP), EC 2.7.4.6
   ATP + dTDP <-> ADP + dTTP  (cytoplasm)
   Genes: ndk

15. Guanylate Kinase (GMP:ATP), EC 2.7.4.8
   ATP + GMP <-> ADP + GDP  (cytoplasm)
   Genes: gmk

16. Nucleoside-Diphosphate Kinase (ATP:GDP), EC 2.7.4.6
   ATP + GDP <-> ADP + GTP  (cytoplasm)
   Genes: ndk

17. Nucleoside-Diphosphate Kinase (ATP:UDP), EC 2.7.4.6
   ATP + UDP <-> ADP + UTP  (cytoplasm)
   Genes: ndk

18. Nicotinate-Nucleotide Adenylyltransferase, EC 2.7.7.1, 2.7.7.18
   ATP + proton + Nicotinate D-ribonucleotide -> Deamino-NAD+ + Diphosphate  (cytoplasm)
   Genes: BN2458_RS03240

19. Ribonucleoside-Diphosphate Reductase (ADP), EC 1.17.4.1
   ADP + Reduced thioredoxin -> dADP + Water + Oxidized thioredoxin  (cytoplasm)
   Genes: BN2458_RS07245 or BN2458_RS03890

20. Nucleoside-Diphosphate Kinase (ATP:dADP), EC 2.7.4.6
   ATP + dADP <-> ADP + dATP  (cytoplasm)
   Genes: ndk

21. Ribonucleoside-Diphosphate Reductase (GDP), EC 1.17.4.1
   GDP + Reduced thioredoxin -> dGDP + Water + Oxidized thioredoxin  (cytoplasm)
   Genes: BN2458_RS07245 or BN2458_RS03890

22. Ribonucleoside-Diphosphate Reductase (UDP), EC 1.17.4.1
   Reduced thioredoxin + UDP -> dUDP + Water + Oxidized thioredoxin  (cytoplasm)
   Genes: BN2458_RS07245 or BN2458_RS03890

23. UMP Kinase, EC 2.7.4.14, 2.7.4.22, 2.7.4.4
   ATP + UMP <-> ADP + UDP  (cytoplasm)

Genes: BN2458_RS04140, BN2458_RS05240, dcd, gmk, tmk, dut, ndk, BN2458_RS03240, surE, BN2458_RS07245, BN2458_RS03890